One subsystem of reconC (resendislab/Modeling_Heterogeneity_Cancer_Metabolism_MICOM), a genome-scale metabolic model of Homo sapiens: 6 reactions and 1 gene.

1. acetyl-CoA hydrolase, EC 3.1.2.1
   water + acetyl-CoA(4-) -> proton + coenzyme A(4-) + acetate  (cytoplasm)
   Genes: ACOT12
   Evidence: PMID 16951743, 16951744, 6109001
   Note: NCD. measured in rat brain; 78.7 % identical enzyme cloned from human liver cDNA

2. methylglyoxal synthase, EC 4.2.3.3
   glycerone phosphate(2-) -> hydrogenphosphate + methylglyoxal  (cytoplasm)
   Evidence: PMID 1537826, 16037240, 8853285
   Note: Previously EC 4.2.99.11 this rxn represents the enzymatic conversion or non-enzymatic fragmentation of dhap to mthgxl - NCD

3. 2-Oxopropanal:NADP+ oxidoreductase Pyruvate metabolism EC:1.2.1.49
   water + NADP(3-) + methylglyoxal <-> 2 proton + pyruvate + NADPH(4-)  (cytoplasm)
   Evidence: PMID 20958, 4383524, 4391087, 6014, 7107625, 7107626, 7144586, 7763257, 7993370
   Note: IT added 2 protons (are there really 2 protons produced?)

4. methyglyoxylate synthase 2 (from g3p), EC 4.2.3.3
   glyceraldehyde 3-phosphate(2-) -> hydrogenphosphate + methylglyoxal  (cytoplasm)
   Evidence: PMID 1537826, 16037240, 8853285
   Note: this rxn also represents the enzymatic conversion or non-enzymatic fragmentation of g3p to mthgxl - NCD

5. Acetyl-CoA hydrolase Pyruvate metabolism EC:3.1.2.1
   water + acetyl-CoA(4-) -> proton + coenzyme A(4-) + acetate  (mitochondrion)
   Evidence: PMID 11322891, 12545200, 16951743, 34392, 6151837, 7696329

6. Transport reaction
   dUMP(2-) [mitochondrion] -> dUMP(2-) [cytoplasm]
   Evidence: PMID 12657464, 14519855, 16194150

Subsystem: Pyruvate metabolism